One subsystem of iCV785 (rpazuki/Organisms-Of-Interest), a genome-scale metabolic model of an organism or community that the file does not name: 3 reactions and 4 genes.

1. RXN3O-130, EC 1.14.13.70
   lanosterol + 3 NADPH + 3 oxygen + 2 H+ -> 4,4-dimethyl-5-alpha-cholesta-8,14,24-trien-3-beta-ol + formate + 3 NADP+ + 4 H2O  (cytosol)
   Genes: Rhimi1_1_243577 and Rhimi1_1_285619

2. RXN66-306, EC 1.3.1.70
   4,4-dimethyl-5-alpha-cholesta-8,14,24-trien-3-beta-ol + NADPH + H+ -> 4,4-dimethylzymosterol + NADP+  (cytosol)
   Genes: Rhimi1_1_240675

3. RXN66-319, EC 1.1.1.270
   5alpha-cholesta-8,24-dien-3-one + NADPH + H+ -> NADP+ + zymosterol  (cytosol)
   Genes: Rhimi1_1_240128

Genes: Rhimi1_1_243577, Rhimi1_1_285619, Rhimi1_1_240675, Rhimi1_1_240128

Subsystem: zymosterol biosynthesis